De Novo Triacylglycerol Biosynthesis TG(22:0/22:6(4Z,7Z,10Z,13Z,16Z,19Z)/22:2(13Z,16Z)) (PW136089)

Organism: Mus musculus
Category: Metabolic
Propagated by homology from PW020938

Summary
A triglyceride (TG, triacylglycerol, TAG, or triacylglyceride) is an ester derived from glycerol and three fatty acids. Triglycerides are the main constituents of body fat in humans and other animals, as well as vegetable fat. They are also present in the blood to enable the bidirectional transference of adipose fat and blood glucose from the liver, and are a major component of human skin oils. (Wikipedia) De novo biosynthesis of triglycerides is also known as the phosphatidic acid pathway, and it is mainly associated with the liver and adipose tissue. All membrane-localized enzymes are coloured dark green in the image. First, dihydroxyacetone phosphate (or glycerone phosphate) from glycolysis is used by the cytosolic enzyme glycerol-3-phosphate dehydrogenase [NAD(+)] to synthesize sn-glycerol 3-phosphate. Second, the mitochondrial outer membrane enzyme glycerol-3-phosphate acyltransferase esterifies an acyl-group to the sn-1 position of sn-glycerol 3-phosphate to form 1-acyl-sn-glycerol 3-phosphate (lysophosphatidic acid or LPA). The next three steps are localized to the endoplasmic reticulum membrane. The enzyme 1-acyl-sn-glycerol-3-phosphate acyltransferase converts LPA into phosphatidic acid (1,2-diacyl-sn-glycerol 3-phosphate) by esterifying an acyl-group to the sn-2 position of the glycerol backbone. Next, magnesium-dependent phosphatidate phosphatase catalyzes the conversion of phosphatidic acid into diacylglycerol. Last, the enzyme diacylglycerol O-acyltransferase synthesizes triacylglycerol from diacylglycerol and a fatty acyl-CoA.

Proteins
Glycerol-3-phosphate dehydrogenase [NAD(+)], cytoplasmic (Gpd1, P13707)

Metabolites
Coenzyme A; DG(22:0/22:6(4Z,7Z,10Z,13Z,16Z,19Z)/0:0); Dihydroxyacetone phosphate; Docosadienoyl-CoA; Docosahexaenoyl-CoA; Docosanoyl-CoA; Glycerol 3-phosphate; Hydrogen Ion; LysoPA(22:0/0:0); NAD; NADH; PA(22:0/22:6(4Z,7Z,10Z,13Z,16Z,19Z)); Phosphate; TG(22:0/22:6(4Z,7Z,10Z,13Z,16Z,19Z)/22:2(13Z,16Z)); Water

Reactions among these elements
1. Dihydroxyacetone phosphate + NADH => Glycerol 3-phosphate + NAD; enzyme: Glycerol-3-phosphate dehydrogenase [NAD(+)], cytoplasmic (Gpd1)
2. Docosanoyl-CoA + Glycerol 3-phosphate => Coenzyme A + LysoPA(22:0/0:0); enzyme: Glycerol-3-phosphate acyltransferase (Gpam)
3. LysoPA(22:0/0:0) + Docosahexaenoyl-CoA => Coenzyme A + PA(22:0/22:6(4Z,7Z,10Z,13Z,16Z,19Z)); enzyme: 1-Acyl-sn-glycerol-3-phosphate acyltransferase (Agpat2)
4. PA(22:0/22:6(4Z,7Z,10Z,13Z,16Z,19Z)) + Water => DG(22:0/22:6(4Z,7Z,10Z,13Z,16Z,19Z)/0:0) + Phosphate; enzyme: Phosphatidate phosphatase (Lpin1)
5. DG(22:0/22:6(4Z,7Z,10Z,13Z,16Z,19Z)/0:0) + Docosadienoyl-CoA => TG(22:0/22:6(4Z,7Z,10Z,13Z,16Z,19Z)/22:2(13Z,16Z)) + Coenzyme A; enzyme: Diacylglycerol O-acyltransferase